One subsystem of 2702.177 (emmamglass/bacterialvaginosis_interactions), a genome-scale metabolic model of Gardnerella vaginalis: 11 reactions and 10 genes.
The model file names no subsystems; reactions are grouped by the subsystem or pathway that their identifiers have in BiGG, VMH, KEGG or MetaCyc, so a group may be only a fragment of its pathway.
The model names genes by KEGG entries, such as pth:PTH_0951. These are probably homologs, not this organism's own genes.

- Cobalt-precorrin 5B + S-Adenosyl-L-methionine ⇌ Cobalt-precorrin 6 + S-Adenosyl-homocysteine + H+ in the cytosol. S-Adenosyl-L-Methionine:Cobalt-Precorrin-5B (C1)-Methyltransferase (EC 2.1.1.195), encoded by pth:PTH_0951 or fpra:CG447_11805.
- Precorrin 4 + S-Adenosyl-L-methionine ⇌ Precorrin 5 + S-Adenosyl-homocysteine + H+ in the cytosol. S-adenosyl-L-methionine:precorrin-4 C11 methyltransferase (EC 2.1.1.133), encoded by metz:METMT2_0447.
- Cobalt-precorrin 4 + S-Adenosyl-L-methionine ⇌ Cobalt-precorrin 5 + S-Adenosyl-homocysteine in the cytosol. Precorrin-4 C11-Methyltransferase (EC 2.1.1.133), encoded by metz:METMT2_0447.
- alpha-Ribazole 5'-phosphate + H2O → alpha-Ribazole + Phosphate in the cytosol. alpha-ribazole 5-phosphate phosphatase (EC 3.1.3.73), encoded by cjk:jk0669.
- Adenosyl cobyrinate diamide + 4 H2O + 4 ATP + 4 L-Glutamine ⇌ Adenosylcobyric acid + 4 ADP + 4 Phosphate + 4 L-Glutamate + 4 H+ in the cytosol. adenosylcobyric acid synthase (glutamine-hydrolysing) (EC 6.3.5.10), encoded by dho:Dia5BBH33_09520.
- Co2+ + Sirohydrochlorin ⇌ Cobalt-precorrin 2 + 2 H+ in the cytosol. Anaerobic Cobalt Chelatase (EC 4.99.1.3), encoded by kal:KALB_1452.
- L-Glutamate1-semialdehyde ⇌ 5-Aminolevulinate in the cytosol. (S)-4-Amino-5-oxopentanoate 4,5-aminomutase (EC 5.4.3.8), encoded by ckp:ckrop_1905.
- CoproporphyrinogenIII + 2 S-Adenosyl-L-methionine ⇌ ProtoporphyrinogenIX + 2 5'-Deoxyadenosine + 2 CO2 + 2 L-Methionine in the cytosol. Coproporphyrinogen-Iii:S-Adenosyl-L-Methionine Oxidoreductase(Decarboxylating) (EC 1.3.98.3, 1.3.99.22), encoded by sth:STH483.
- 3 O2 + ProtoporphyrinogenIX ⇌ 3 H2O2 + Protoporphyrin in the cytosol. Protoporphyrinogen Oxidase (EC 1.3.3.4), no gene assigned.
- Mg + Protoporphyrin + H2O + ATP ⇌ Mg-protoporphyrin IX + ADP + Phosphate + 3 H+ in the cytosol. Magnesium-protoporphyrin IX chelatase (EC 6.6.1.1), encoded by ssan:NX02_18490 or mka:MK0192.
- 4 Fe2+ + O2 + 4 H+ ⇌ 4 fe3 + 2 H2O in the cytosol. Fe(II):oxygen oxidoreductase (EC 1.16.3.1), no gene assigned.

Subsystem: Porphyrin and chlorophyll metabolism